Pf_fromGenome_PpBiomass_gapfilled_ATPM_v6 (auz107/DS_Lab): Exchange and demand reactions
Organism: an organism or community that the file does not name
141 reactions.

Boundary reactions, extracellular_0, both ways: H+; D-Glucarate; met-L-ala-L; L-Valine; Ala-Leu; Thyminose; Mg; Gly-Cys; L-methionine R-oxide; Choline; fe3; Citrate; L-Asparagine; L-Aspartate; Vitamin B12; methanesulfonate; K+; Zn2+; Phosphate; Arsenite; Gly-Tyr; Sulfate; L-Lysine; Fumarate; Spermidine; Dulcose; Butyrate; Sulfoacetate; L-Proline; D-Serine; Glycerol-3-phosphate; L-Histidine; Cys-Gly; ala-L-glu-L; L-Methionine; Nitrate; (R)-3-Hydroxybutanoate; XAN; L-Glutamate; D-Glucose; gly-asp-L; D-Fructose; hexanesulfonate; Salicin; H2S2O3; L-Phenylalanine; Glycine; D-Galactonate; Ala-His; Acetoacetate; Nicotinamide ribonucleotide; Gly-Leu; D-Ribose; Na+; Aminoethanol; ala-L-asp-L; H2O; GLCN; Maltohexaose; L-Malate; D-Mannitol; Glycerol; Taurine; Ornithine; Sorbitol; Ala-Gln; L-Isoleucine; NH3; L-Arabinose; ocdca; L-Glutamine; BET; L-Leucine; HYXN; L-Serine; Succinate; Fe(III)dicitrate; Fe2+; Isethionate; 2-Oxoglutarate; Cl-; gly-glu-L; Mn2+; GLUM; Glucuronate; PPi; Arsenate; ethanesulfonate; Gly-Gln; gly-asn-L; Cd2+; Amylotriose; Ca2+; Cytosine; L-Methionine S-oxide; L-Cysteate; Hg2+; butanesulfonate; D-Mucic acid; D-Galacturonate; L-Lactate; Palmitate; L-alanylglycine; MOPS; N-Acetyl-D-glucosamine; Cbl; Thiamin; L-Tryptophan; Cyanate; Gly-Met; Uracil; L-Arginine; Xylose; Cu2+; Pb; Co2+; TRHL; D-Mannose; Sucrose; D-Alanine; Malonate; Maltose; Gly-Phe; Urea; Putrescine; Vitamin B12r; ala-L-Thr-L; Myristic acid; D-Methionine; gly-pro-L; Allantoin; Ursin; Nitrite; L-Tyrosine; CO2; O2; Riboflavin; Folate; ddca.

Boundary reactions, cytosol_0, both ways: glycogen(n-1); Biomass.